One subsystem of I49 (AGStecher/OMM12-Resource), a genome-scale metabolic model of Limosilactobacillus reuteri: 16 reactions and 5 genes.

- H2O + H+ + Adenosine -> NH3 + Inosine in the cytosol. Adenosine aminohydrolase (EC 3.5.4.4), no gene assigned.
- Phosphate + Inosine <-> Ribose 1-phosphate + HYXN in the cytosol. inosine:phosphate alpha-D-ribosyltransferase (EC 2.4.2.1), encoded by QQR15475_1.
- Phosphate + Deoxyinosine <-> deoxyribose-1-phosphate + HYXN in the cytosol. Deoxyinosine:orthophosphate ribosyltransferase (EC 2.4.2.2, 2.4.2.4), encoded by QQR15475_1 or QQR15476_1.
- Phosphate + Deoxyguanosine <-> Guanine + deoxyribose-1-phosphate in the cytosol. Deoxyguanosine:orthophosphate ribosyltransferase (EC 2.4.2.2, 2.4.2.4), encoded by QQR15475_1 or QQR15476_1.
- Phosphate + Guanosine <-> Ribose 1-phosphate + Guanine in the cytosol. guanosine:phosphate alpha-D-ribosyltransferase (EC 2.4.2.1), encoded by QQR15475_1.
- Ribose 1-phosphate <-> ribose-5-phosphate in the cytosol. D-Ribose 1,5-phosphomutase (EC 5.4.2.7, 2.7.5.6), encoded by QQR15227_1 or QQR15422_1 or QQR15477_1.
- Phosphate + Adenosine <-> Adenine + Ribose 1-phosphate in the cytosol. Adenosine:phosphate alpha-D-ribosyltransferase (EC 2.4.2.1), encoded by QQR15475_1.
- Phosphate + Deoxyadenosine <-> Adenine + deoxyribose-1-phosphate in the cytosol. Deoxyadenosine:orthophosphate ribosyltransferase (EC 2.4.2.1), encoded by QQR15475_1.
- Phosphate + Deoxyuridine <-> Uracil + deoxyribose-1-phosphate in the cytosol. deoxyuridine:orthophosphate 2-deoxy-D-ribosyltransferase (EC 2.4.2.2, 2.4.2.4), encoded by QQR15475_1 or QQR15476_1.
- deoxyribose-1-phosphate <-> deoxyribose-5-phosphate in the cytosol. 2-Deoxy-D-ribose 1-phosphate 1,5-phosphomutase (EC 5.4.2.7, 2.7.5.6), encoded by QQR15422_1 or QQR15477_1.
- Phosphate + Nebularine <-> Ribose 1-phosphate + Purine in the cytosol. purine-nucleoside:phosphate ribosyltransferase (EC 2.4.2.1), encoded by QQR15475_1.
- Ribose 1-phosphate <-> alpha-D-Ribose 5-phosphate in the cytosol. D-Ribose 1,5-phosphomutase (EC 5.4.2.7, 2.7.5.6), encoded by QQR15227_1 or QQR15422_1 or QQR15477_1.
- Phosphate + N-Ribosylnicotinamide -> H+ + Ribose 1-phosphate + Nicotinamide in the cytosol. N-Ribosylnicotinamide:orthophosphate ribosyltransferase (EC 2.4.2.1), encoded by QQR15475_1.
- Phosphate + Nicotinate D-ribonucleoside -> H+ + Ribose 1-phosphate + Niacin in the cytosol. Nicotinate D-ribonucleoside:orthophosphate ribosyltransferase (EC 2.4.2.1), encoded by QQR15475_1.
- Phosphate + Xanthosine -> Ribose 1-phosphate + XAN in the cytosol. Xanthosine:orthophosphate ribosyltransferase (EC 2.4.2.1), encoded by QQR15475_1.
- H2O + H+ + Deoxyadenosine -> NH3 + Deoxyinosine in the cytosol. Deoxyadenosine aminohydrolase (EC 3.5.4.4), no gene assigned.

Subsystem: purine ribonucleosides degradation